Selenocompound metabolism in Arabidopsis thaliana
Subsystem of Model Exported from COBRA Toolbox (emilpaulitz/PCM), a genome-scale metabolic model of Arabidopsis thaliana. It holds 13 reactions and 9 genes.

reaction | equation | compartment | EC | gene rule | PMID
Tr_SeO4: Diffusion of selenate (analogously to SO4) | Selenate [cytosol] ⇌ Selenate [chloroplast] | several | - | - | -
R04929: ATP:selenate adenylyltransferase | Adenosine 5-triphosphate + H+, proton + Selenate → Diphosphate, Pyrophosphate + Adenylyl selenate | chloroplast | 2.7.7.4 | APS3 [At4g14680] or APS4 [At5g43780] or APS1 [At3g22890] or APS2 [At1g19920] | -
R03596: hydrogen selenide:NADP+ oxidoreductase | 3 NADPH + 5 H+, proton + Selenite → 3 H2O, water + 3 NADP+ + Hydrogen selenide | chloroplast | 1.8.1.9 | lcl_JAAGAX010000016.1_prot_KAF2289385.1_645 | -
R04941: selenocystathionine L-homocysteine-lyase (deaminating) | H2O, water + L-Selenocystathionine → Ammonia + Pyruvate + Selenohomocysteine | chloroplast | 4.4.1.13 | CBL [At3g57050] | -
Tr_SeHcys: Transport of Selenohomocysteine | Selenohomocysteine [chloroplast] → Selenohomocysteine [cytosol] | several | - | - | -
R09366: Se-methyl-L-selenocysteine methaneselenol-lyase (deaminating; pyruvate-forming) | H2O, water + Se-Methyl-L-selenocysteine → Ammonia + Pyruvate + Methaneselenol | chloroplast | 4.4.1.1, 4.4.1.13 | CBL [At3g57050] | -
R09369: S-adenosyl-L-methionine:methaneselenol Se-methyltransferase | S-Adenosylmethionine + Methaneselenol ⇌ Adenosylhomocysteine + H+, proton + Dimethyl selenide | chloroplast | 2.1.1.- | - | -
R04931: S-adenosyl-L-methionine:thiol S-methyltransferase | S-Adenosylmethionine + L-Selenocysteine ⇌ Adenosylhomocysteine + H+, proton + Se-Methyl-L-selenocysteine | chloroplast | 2.1.1.9 | Q4VNK0 | -
R03601: O3-Acetyl-L-serine acetate-lyase (adding hydrogen sulfide) | O-Acetyl-L-serine + Hydrogen selenide → Acetate + H+, proton + L-Selenocysteine | chloroplast | 2.5.1.47 | GH714_030280 | -
SeCTHS_h: plant cystathionine gamma-synthase | O-Phosphohomoserine + L-Selenocysteine → Orthophosphate + L-Selenocystathionine | chloroplast | 2.5.1.48 | MTO1 [At3g01120] | -
Boundary reactions, cytosol, both ways: Selenate.
Boundary reactions, cytosol, leaves the system: Selenohomocysteine.
Boundary reactions, chloroplast, leaves the system: Dimethyl selenide.